One subsystem of AGORA2 Bacillus cereus HD73, a genome-scale metabolic model of Bacillus cereus HD73, version 2.01: 10 reactions and 19 genes.

1. N-acetylglutamate synthase, EC 2.3.1.1
   Acetyl-CoA + L-glutamate => N-acetyl-L-glutamate(2-) + CoA + H+  (cytosol)
   Genes: 1053200.3.757_19_1.peg or 1053200.3.757_19_1.peg
   MetaNetX MNXR30582

2. Acetylornithine deacetylase, reversible, EC 3.5.1.14, 3.5.1.16
   N(2)-acetyl-L-ornithine + H2O <=> Acetate + Ornithine  (cytosol)
   Genes: 1053200.3.5573_14.peg or 1053200.3.759_8.peg
   MetaNetX MNXR30607

3. Glycine Amidinotransferase, Cytosolic, EC 2.1.4.1
   L-arginine + Glycine <=> guanidinoacetic acid + Ornithine  (cytosol)
   Genes: IG1_RS07865 or IG1_RS23200 or WP_000667676.1
   MetaNetX MNXR100312

4. ornithine carbamoyltransferase, EC 2.1.3.3
   Carbamoyl phosphate + Ornithine <=> L-citrulline + H+ + phosphate  (cytosol)
   Genes: 1053200.3.4891_21.peg or 1053200.3.760_21.peg
   MetaNetX MNXR51003

5. L Citrulline N5 carbamoyldihydrolase
   L-citrulline + H2O + 2 H+ => CO2 + Ammonium + Ornithine  (cytosol)
   Genes: IG1_RS18000 or IG1_RS14880 or WP_000285222.1 or WP_000337594.1

6. Ornithine Decarboxylase, EC 4.1.1.17
   H+ + Ornithine => CO2 + Putrescine  (cytosol)
   Genes: IG1_RS12505 or WP_000280652.1
   Rhea 22967; KEGG R00670; MetaNetX MNXR102209

7. Spermidine Synthase, EC 2.5.1.16
   S-Adenosylmethioninamine + Putrescine => 5-Methylthioadenosine + H+ + Spermidine  (cytosol)
   Genes: WP_000424696.1 or IG1_RS21900
   KEGG R01920; MetaNetX MNXR95860

8. N-acetyl-g-glutamyl-phosphate reductase, EC 1.2.1.38
   2-acetamido-5-oxopentanoate + NADP+ + phosphate <=> N-acetyl-L-gamma-glutamyl phosphate(3-) + H+ + NADPH  (cytosol)
   Genes: 1053200.3.758_5.peg
   MetaNetX MNXR571

9. Arginase, EC 3.5.3.1
   L-arginine + H2O => Ornithine + Urea  (cytosol)
   Genes: IG1_RS27275 or WP_000711563.1
   Rhea 20572; KEGG R00551; MetaNetX MNXR95945

10. L-Glutamate 5-Semialdehyde Dehydratase (Spontaneous)
   L-Glutamate 5-semialdehyde => 1-Pyrroline-5-carboxylate + H2O + H+  (cytosol)
   Rhea 28237; KEGG R03314; MetaNetX MNXR99897

Subsystem: Urea cycle